Biosynthesis of type II polyketide products in an organism that the file does not name
Subsystem of halo_keggmodel_1 (Halo-GEM), a genome-scale metabolic model of an organism that the file does not name. It holds 8 reactions and 8 genes.

1. FMNH2:NAD+ oxidoreductase (R05705), EC 1.5.1.36, 1.5.1.39, 1.5.1.41, 1.5.1.42
   NAD+ + Reduced FMN <=> NADH + FMN + H+  (system)
   Genes: g3275 or g0801
   Note: Included by getKEGGModelFromOrganism (using HMMs)

2. R09305, EC 4.-.-.-
   7,9,12-Octaketide intermediate 3 <=> H2O + Octaketide bicyclic intermediate  (system)
   Genes: g1554 or g1646
   Note: Included by getKEGGModelFromOrganism (using HMMs)

3. R09306, EC 1.1.1.-
   NADPH + H+ + Octaketide bicyclic intermediate <=> NADP+ + (S)-Chiral alcohol  (system)
   Genes: g0484
   Note: Included by getKEGGModelFromOrganism (using HMMs)

4. R09307
   (S)-Chiral alcohol <=> (S)-Hemiketal  (system)
   Genes: g0484
   Note: Included by getKEGGModelFromOrganism (using HMMs)

5. R09308, EC 4.2.1.-
   (S)-Hemiketal <=> H2O + (S)-DNPA  (system)
   Genes: g0484
   Note: Included by getKEGGModelFromOrganism (using HMMs)

6. rxn04527 (R06695)
   (S)-DNPA <=> 6-Deoxydihydrokalafungin  (system)
   Genes: g0176 or g2800
   Note: Included by getKEGGModelFromOrganism (using HMMs)

7. tetracycline:FADH2 oxidoreductase (7-halogenating) (R11478), EC 1.14.19.49
   Oxygen + H+ + Cl- + FADH2 + Tetracycline <=> 2 H2O + FAD + Chlortetracycline  (system)
   Genes: g2819
   Note: Included by getKEGGModelFromOrganism (using HMMs)

8. rxn04485 (R06650)
   Tetrangomycin <=> H2O + Tetrangulol  (system)
   Note: Included by getKEGGModelFromOrganism (using HMMs). Spontaneous reaction